A KEGG organism pathway
Organism: Pseudomonas putida GB-1 (Prokaryotes > Bacteria > other Gammaproteobacteria > Pseudomonas)
Derived from the reference map by orthology, which does not show that the pathway is active here.

## Reaction sequence 1
1. GTP => 2,5-Diamino-6-(5-phospho-D-ribosylamino)pyrimidin-4(3H)-one. GTP + 4 H2O <=> Formate + 2,5-Diamino-6-(5-phospho-D-ribosylamino)pyrimidin-4(3H)-one + 2 Orthophosphate (R00425, EC 3.5.4.25). Catalysed by GTP cyclohydrolase II: PputGB1_0568; 3,4-dihydroxy 2-butanone 4-phosphate synthase / GTP cyclohydrolase II: PputGB1_2092, PputGB1_0562.
2. 2,5-Diamino-6-(5-phospho-D-ribosylamino)pyrimidin-4(3H)-one => 5-Amino-6-(5'-phosphoribosylamino)uracil. 2,5-Diamino-6-(5-phospho-D-ribosylamino)pyrimidin-4(3H)-one + H2O <=> 5-Amino-6-(5'-phosphoribosylamino)uracil + Ammonia (R03459, EC 3.5.4.26). Catalysed by diaminohydroxyphosphoribosylaminopyrimidine deaminase / 5-amino-6-(5-phosphoribosylamino)uracil reductase: PputGB1_0560.
3. 5-Amino-6-(5'-phosphoribosylamino)uracil => 5-Amino-6-(5'-phospho-D-ribitylamino)uracil. 5-Amino-6-(5'-phospho-D-ribitylamino)uracil + NADP+ <=> 5-Amino-6-(5'-phosphoribosylamino)uracil + NADPH + H+ (R03458, EC 1.1.1.193). Catalysed by diaminohydroxyphosphoribosylaminopyrimidine deaminase / 5-amino-6-(5-phosphoribosylamino)uracil reductase: PputGB1_0560.
4. 5-Amino-6-(5'-phospho-D-ribitylamino)uracil => 5-Amino-6-(1-D-ribitylamino)uracil. 5-Amino-6-(5'-phospho-D-ribitylamino)uracil + H2O <=> 5-Amino-6-(1-D-ribitylamino)uracil + Orthophosphate (R07280, EC 3.1.3.104). Catalysed by FMN hydrolase / 5-amino-6-(5-phospho-D-ribitylamino)uracil phosphatase: PputGB1_5292.
5. New starting compound: D-Ribulose 5-phosphate => L-3,4-Dihydroxybutan-2-one 4-phosphate. D-Ribulose 5-phosphate <=> L-3,4-Dihydroxybutan-2-one 4-phosphate + Formate (R07281, EC 4.1.99.12). Catalysed by 3,4-dihydroxy 2-butanone 4-phosphate synthase: PputGB1_0575; 3,4-dihydroxy 2-butanone 4-phosphate synthase / GTP cyclohydrolase II: PputGB1_2092, PputGB1_0562.
6. 5-Amino-6-(1-D-ribitylamino)uracil + L-3,4-Dihydroxybutan-2-one 4-phosphate => 6,7-Dimethyl-8-(D-ribityl)lumazine. 5-Amino-6-(1-D-ribitylamino)uracil + L-3,4-Dihydroxybutan-2-one 4-phosphate <=> 6,7-Dimethyl-8-(D-ribityl)lumazine + 2 H2O + Orthophosphate (R04457, EC 2.5.1.78). Catalysed by 6,7-dimethyl-8-ribityllumazine synthase: PputGB1_0563.
7. 6,7-Dimethyl-8-(D-ribityl)lumazine => Riboflavin. 2 6,7-Dimethyl-8-(D-ribityl)lumazine <=> Riboflavin + 5-Amino-6-(1-D-ribitylamino)uracil (R00066, EC 2.5.1.9). Catalysed by riboflavin synthase: PputGB1_2867, PputGB1_0561.
8. Riboflavin => FMN. ATP + Riboflavin <=> ADP + FMN (R00549, EC 2.7.1.26). Catalysed by riboflavin kinase / FMN adenylyltransferase: PputGB1_0648.
9. FMN => FAD. ATP + FMN <=> Diphosphate + FAD (R00161, EC 2.7.7.2). Catalysed by riboflavin kinase / FMN adenylyltransferase: PputGB1_0648.

## Further reactions
- FMN => Riboflavin. FMN + H2O <=> Riboflavin + Orthophosphate (R00548, EC 3.1.3.102). Catalysed by FMN hydrolase / 5-amino-6-(5-phospho-D-ribitylamino)uracil phosphatase: PputGB1_5292.
- FMN => Reduced FMN. Reduced FMN + NAD+ <=> FMN + NADH + H+ (R05705, EC 1.5.1.36). Catalysed by 4-hydroxyphenylacetate 3-hydroxylase, reductase component: PputGB1_3504.
- Reduced FMN => Dimethylbenzimidazole. Reduced FMN + Oxygen <=> Dimethylbenzimidazole + D-Erythrose 4-phosphate + H2O (R09083, EC 1.13.11.79). Catalysed by 5,6-dimethylbenzimidazole synthase: PputGB1_1273.
- Dimethylallyl phosphate + Reduced FMN => Prenylated FMNH2. Dimethylallyl phosphate + Reduced FMN <=> Prenylated FMNH2 + Orthophosphate (R11225, EC 2.5.1.129). Catalysed by flavin prenyltransferase: PputGB1_0593.
- FMN => Reduced FMN. Reduced FMN + NADP+ <=> FMN + NADPH + H+ (R05706, EC 1.5.1.38). Catalysed by FMN reductase: PputGB1_0260, PputGB1_2164.
- Riboflavin => Reduced riboflavin. Reduced riboflavin + NAD+ <=> Riboflavin + NADH + H+ (R09750, EC 1.5.1.36). Catalysed by 4-hydroxyphenylacetate 3-hydroxylase, reductase component: PputGB1_3504.
- FAD => FADH2. FADH2 + NAD+ <=> FAD + NADH + H+ (R09748, EC 1.5.1.36). Catalysed by 4-hydroxyphenylacetate 3-hydroxylase, reductase component: PputGB1_3504.
- Dimethylallyl diphosphate => Dimethylallyl phosphate. Dimethylallyl diphosphate + H2O <=> Dimethylallyl phosphate + Orthophosphate (R12896, EC 3.6.1.-). Catalysed by ADP-ribose diphosphatase: PputGB1_4972.

This pathway is Riboflavin metabolism - Pseudomonas putida GB-1.
KEGG pathway ppg00740
Class: Metabolism > Metabolism of cofactors and vitamins

## Modules complete in this genome
- Riboflavin biosynthesis, plants and bacteria, GTP => riboflavin/FMN/FAD (M00125)
